Amino sugar and nucleotide sugar metabolism in Peptoniphilus sp. oral taxon 375
Subsystem of 712430.0 (lanl/friendlyNets), a genome-scale metabolic model of Peptoniphilus sp. oral taxon 375. It holds 8 reactions and 5 genes.
The model file names no subsystems; reactions are grouped by the subsystem or pathway that their identifiers have in BiGG, VMH, KEGG or MetaCyc, so a group may be only a fragment of its pathway.

1. UDP-N-acetylmuramate:NADP+ oxidoreductase, EC 1.1.1.158, 1.3.1.98
   NADP + UDP-MurNAc ⇌ UDP-N-acetylglucosamine enolpyruvate + NADPH + H+  (cytosol)
   Genes: MBS4871653.1

2. Acetyl-CoA:D-glucosamine-1-phosphate N-acetyltransferase, EC 2.3.1.157
   D-Glucosamine1-phosphate + Acetyl-CoA → N-Acetyl-D-glucosamine1-phosphate + CoA + H+  (cytosol)
   Genes: MBS4871761.1 and MBS4871761.1

3. UTP:N-acetyl-alpha-D-glucosamine-1-phosphate uridylyltransferase, EC 2.7.7.23
   UTP + N-Acetyl-D-glucosamine1-phosphate → PPi + UDP-N-acetylglucosamine  (cytosol)
   Genes: MBS4871761.1 and MBS4871761.1

4. UDP-N-acetyl-D-glucosamine 2-epimerase, EC 3.2.1.183, 5.1.3.14
   H2O + UDP-N-acetylglucosamine → N-Acetyl-D-mannosamine + UDP  (cytosol)
   Genes: MBS4871558.1

5. UDP-N-acetyl-D-glucosamine 2-epimerase, EC 5.1.3.14
   UDP-N-acetylglucosamine ⇌ UDP-N-acetyl-D-mannosamine  (cytosol)
   Genes: MBS4871558.1

6. Phosphoenolpyruvate:UDP-N-acetyl-D-glucosamine 1-carboxyvinyl-transferase, EC 2.5.1.7
   UDP-N-acetylglucosamine + Phosphoenolpyruvate → Phosphate + UDP-N-acetylglucosamine enolpyruvate  (cytosol)
   Genes: MBS4872204.1

7. UDP-N-acetyl-D-glucosamine 4-epimerase, EC 5.1.3.2, 5.1.3.7
   UDP-N-acetylglucosamine → UDP-N-acetyl-D-galactosamine  (cytosol)

8. D-Glucosamine 1-phosphate 1,6-phosphomutase, EC 5.4.2.10
   D-Glucosamine1-phosphate ⇌ D-Glucosamine phosphate  (cytosol)
   Genes: MBS4872741.1